One subsystem of GCA_000018045.1 (dienerlab/2026_strain_course), a genome-scale metabolic model of an organism or community that the file does not name: 5 reactions and 11 genes.

- 2-Oxoglutarate + beta-Alanine <-> L-Glutamate + 3-Oxopropanoate in the cytosol. beta-alanine:2-oxoglutarate aminotransferase (EC 2.6.1.19), encoded by CP000822_1_3339 or CP000822_1_3726 or CP000822_1_4056. KEGG R00908; MetaNetX MNXR95862.
- 2-Oxoglutarate + GABA <-> L-Glutamate + 4-Oxobutanoate in the cytosol. 4-Aminobutanoate:2-oxoglutarate aminotransferase (EC 2.6.1.19), encoded by CP000822_1_3339 or CP000822_1_3726 or CP000822_1_4056. KEGG R01648; MetaNetX MNXR95186.
- H2O + NAD + 4-Oxobutanoate -> 2 H+ + NADH + Succinate in the cytosol. Succinate-semialdehyde:NAD+ oxidoreductase (EC 1.2.1.16), encoded by CP000822_1_1206 or CP000822_1_1231 or CP000822_1_1289 or CP000822_1_2136 or CP000822_1_3325 or CP000822_1_3338 or CP000822_1_3857 or CP000822_1_4186. KEGG R00713; MetaNetX MNXR104540.
- H2O + NADP + 4-Oxobutanoate -> 2 H+ + NADPH + Succinate in the cytosol. Succinate-semialdehyde:NADP+ oxidoreductase (EC 1.2.1.79), encoded by CP000822_1_1206 or CP000822_1_1231 or CP000822_1_1289 or CP000822_1_2136 or CP000822_1_3325 or CP000822_1_3338 or CP000822_1_3857 or CP000822_1_4186. KEGG R00714; MetaNetX MNXR104541.
- H+ + NADPH + 4-Oxobutanoate -> NADP + 4-Hydroxybutanoate in the cytosol. 4-hydroxybutanoate:NADP+ oxidoreductase (EC 1.2.1.16), encoded by CP000822_1_1206 or CP000822_1_1231 or CP000822_1_1289 or CP000822_1_2136 or CP000822_1_3325 or CP000822_1_3338 or CP000822_1_3857 or CP000822_1_4186.

Genes: CP000822_1_1206, CP000822_1_1231, CP000822_1_1289, CP000822_1_2136, CP000822_1_3325, CP000822_1_3338, CP000822_1_3857, CP000822_1_4186, CP000822_1_3339, CP000822_1_3726, CP000822_1_4056

Subsystem: 4-aminobutanoate degradation III